One subsystem of salmonella (danielhyduke/cobrapy), a genome-scale metabolic model of Salmonella enterica subsp. enterica serovar Typhimurium str. LT2: 13 reactions and 15 genes.

1. D serine dehydrogenase
   Nicotinamide-adenine-dinucleotide-phosphate + D-Serine ⇌ 2-Aminomalonate-semialdehyde + H + Nicotinamide-adenine-dinucleotide-phosphate--reduced  (cytoplasm)
   Genes: ydfG

2. L serine dehydrogenase, EC 1.1.1.276
   Nicotinamide-adenine-dinucleotide-phosphate + L-Serine ⇌ 2-Aminomalonate-semialdehyde + H + Nicotinamide-adenine-dinucleotide-phosphate--reduced  (cytoplasm)
   Genes: ydfG

3. glycerate kinase, EC 2.7.1.165, 2.7.1.31
   R-Glycerate + ATP → D-Glycerate-2-phosphate + ADP + H  (cytoplasm)
   Genes: garK

4. N methyltryptophan oxidase, EC 1.5.3.2
   N-Methyltryptophan + O2 + H2O → Hydrogen-peroxide + L-Tryptophan + Formaldehyde  (cytoplasm)
   Genes: solA

5. phosphoglycerate dehydrogenase, EC 1.1.1.95
   Nicotinamide-adenine-dinucleotide + 3-Phospho-D-glycerate → 3-Phosphohydroxypyruvate + Nicotinamide-adenine-dinucleotide--reduced + H  (cytoplasm)
   Genes: serA

6. phosphoserine transaminase, EC 2.6.1.52
   3-Phosphohydroxypyruvate + L-Glutamate → O-Phospho-L-serine + 2-Oxoglutarate  (cytoplasm)
   Genes: serC

7. phosphoserine phosphatase L serine, EC 3.1.3.3
   O-Phospho-L-serine + H2O → L-Serine + Phosphate  (cytoplasm)
   Genes: serB

8. glycine hydroxymethyltransferase reversible, EC 2.1.2.1
   5-6-7-8-Tetrahydrofolate + L-Serine ⇌ H2O + 5-10-Methylenetetrahydrofolate + Glycine  (cytoplasm)
   Genes: glyA

9. glycine C acetyltransferase, EC 2.3.1.29, 2.3.1.37
   Glycine + Acetyl-CoA ⇌ Coenzyme-A + L-2-Amino-3-oxobutanoate  (cytoplasm)
   Genes: kbl

10. L serine deaminase, EC 4.3.1.15, 4.3.1.17, 4.3.1.19
   L-Serine → Ammonium + Pyruvate  (cytoplasm)
   Genes: tdcG or sdaA or sdaB or STM2196

11. phospho L serine phosphatase periplasmic, EC 3.1.3.3
   H2O + O-Phospho-L-serine → L-Serine + Phosphate  (periplasm)
   Genes: aphA

12. D serine deaminase, EC 4.3.1.18
   D-Serine → Pyruvate + Ammonium  (cytoplasm)
   Genes: dsdA

13. L threonine dehydrogenase, EC 1.1.1.103
   L-Threonine + Nicotinamide-adenine-dinucleotide → L-2-Amino-3-oxobutanoate + Nicotinamide-adenine-dinucleotide--reduced + H  (cytoplasm)
   Genes: tdh

Genes: ydfG, glyA, kbl, garK, solA, serA, serC, serB, aphA, dsdA, tdh, tdcG, sdaA, sdaB, STM2196

Subsystem: Glycine and Serine Metabolism